Citrate cycle (TCA cycle) in Escherichia coli
Subsystem of Escherichia_coli_str__K-12_substr__MG1655_SEED_model (cdanielmachado/carveme_paper), a genome-scale metabolic model of Escherichia coli. It holds 11 reactions and 13 genes.
The model file names no subsystems; reactions are grouped by the subsystem or pathway that their identifiers have in BiGG, VMH, KEGG or MetaCyc, so a group may be only a fragment of its pathway.

1. (S)-malate:NAD+ oxidoreductase (rxn00248_c0), EC 1.1.1.299, 1.1.1.37
   NAD + L-Malate ⇌ NADH + Oxaloacetate + H+  (cytosol_0)
   Genes: mdh [b3236] or mdh [b3236]

2. acetyl CoA oxaloacetate C acetyltransferase thioester hydrolysing (rxn00256_c0), EC 2.3.3.1, 2.3.3.16, 2.3.3.3
   H2O + Acetyl-CoA + Oxaloacetate → CoA + H+ + Citrate  (cytosol_0)
   Genes: gltA [b0720] or leuA [b0074]

3. citrate hydro lyase cis aconitate forming (rxn00974_c0), EC 4.2.1.3, 4.2.1.4
   Citrate ⇌ H2O + cis-Aconitate  (cytosol_0)
   Genes: acnB [b0118] or (acnA [b1276] and acnA [b1276])

4. isocitrate hydro lyase cis aconitate forming (rxn01388_c0), EC 4.2.1.3
   Isocitrate ⇌ H2O + cis-Aconitate  (cytosol_0)
   Genes: acnB [b0118] or (acnA [b1276] and acnA [b1276])

5. Succinate:CoA ligase (ADP-forming) (rxn00285_c0), EC 6.2.1.5
   ATP + CoA + Succinate ⇌ ADP + Phosphate + Succinyl-CoA  (cytosol_0)
   Genes: sucC [b0728] and sucD [b0729]

6. succinyl-CoA:enzyme N6-(dihydrolipoyl)lysine S-succinyltransferase (rxn01872_c0), EC 2.3.1.61
   Succinyl-CoA + Dihydrolipoamide ⇌ CoA + S-Succinyldihydrolipoamide  (cytosol_0)
   Genes: sucB [b0727]

7. 3-Carboxy-1-hydroxypropyl-ThPP:lipoamde (rxn02376_c0), EC 1.2.4.2
   Lipoamide + 3-Carboxy-1-hydroxypropyl-ThPP ⇌ TPP + S-Succinyldihydrolipoamide  (cytosol_0)
   Genes: sucA [b0726]

8. 2-Oxoglutarate:Thiamin diphosphate 2-oxidoreductase(decarboxylating (rxn00441_c0), EC 1.2.4.2
   2-Oxoglutarate + TPP + H+ → CO2 + 3-Carboxy-1-hydroxypropyl-ThPP  (cytosol_0)
   Genes: sucA [b0726]

9. S malate hydro lyase fumarate forming (rxn00799_c0), EC 4.2.1.2
   L-Malate ⇌ H2O + Fumarate  (cytosol_0)
   Genes: fumA [b1612] or fumB [b4122] or fumC [b1611]

10. Isocitrate:NADP+ oxidoreductase (decarboxylating) (rxn01387_c0), EC 1.1.1.42
   NADP + Isocitrate ⇌ NADPH + H+ + Oxalosuccinate  (cytosol_0)
   Genes: icd [b1136]

11. oxalosuccinate carboxy lyase 2 oxoglutarate forming (rxn00199_c0), EC 1.1.1.42, 4.1.1.-
   H+ + Oxalosuccinate → CO2 + 2-Oxoglutarate  (cytosol_0)
   Genes: icd [b1136]

Genes: icd, sucA, sucB, mdh, sucC, sucD, fumA, fumB, fumC, acnB, acnA, gltA, leuA